AGORA2 Streptococcus pneumoniae GA13224, a genome-scale metabolic model of Streptococcus pneumoniae GA13224: subsystems with one or two reactions

1. 4-oxalocrotonate tautomerase, EC 5.3.2.6
   2-Hydroxymuconate ⇌ 4-Oxalocrotonate  (cytosol)
   Genes: CN61_RS08390
Subsystem: Benzoate degradation

1. acetolactate decarboxylase, EC 4.1.1.5
   (S)-2-Acetolactate + H+ → (R)-Acetoin + CO2  (cytosol)
   Genes: CN61_RS09535
2. acetoin dehydrogenase complex, EC 2.3.1.190
   (R)-Acetoin + CoA + NAD+ ⇌ Acetaldehyde + Acetyl-CoA + H+ + NADH  (cytosol)
   Genes: CN61_RS08755 and CN61_RS08765 and CN61_RS08775 and CN61_RS08770
Subsystem: Butanoate metabolism

1. Acetyl Coenzyme A Acp Transacylase, EC 2.3.1.38
   acyl carrier protein + Acetyl-CoA ⇌ Acetyl-ACP + CoA  (cytosol)
   Genes: CN61_RS05180 and CN61_RS05205
2. Malonyl Coenzyme A-Acp Transacylase, EC 2.3.1.85
   acyl carrier protein + Malonyl-CoA ⇌ CoA + Malonyl-[acyl-carrier protein]  (cytosol)
   Genes: CN61_RS05195
Subsystem: Fatty acid oxidation

1. L-ascorbate 6-phosphate lactonase, EC 3.1.1.-
   L-ascorbate-6-phosphate + H2O → 3-keto-L-gulonate-6-phosphate + H+  (cytosol)
   Genes: CN61_RS12830
Subsystem: Ascorbate and aldarate metabolism

1. biotin-carboxyl-carrier-protein:carbon-dioxide ligase (ADP-forming)
   Holocarboxylase (biotin covalent bound to Lys residue of apoC) + ATP + Bicarbonate → ADP + Carboxybiotin-carboxyl-carrier protein + H+ + phosphate  (cytosol)
   Genes: unknown gene and CN61_RS05210 and CN61_RS12450 and CN61_RS05220
Subsystem: Biotin metabolism

1. fumarate reductase, EC 1.3.99.1
   Fumarate + Menaquinol 8 → Menaquinone 8 + Succinate  (cytosol)
2. fumarate reductase, EC 1.3.99.1
   2-Demethylmenaquinol 8 + Fumarate → 2-Demethylmenaquinone 8 + Succinate  (cytosol)
Subsystem: Citric acid cycle

1. Glucose-1-Phosphate Thymidylyltransferase, EC 2.7.7.24
   dTTP + D-Glucose 1-phosphate + H+ → dTDP-glucose(2-) + Diphosphate  (cytosol)
   Genes: CN61_RS04945
2. DTDPglucose 4, 6-Dehydratase, EC 4.2.1.46
   dTDP-glucose(2-) → dTDP-4-dehydro-6-deoxy-alpha-D-glucose(2-) + H2O  (cytosol)
   Genes: CN61_RS04955
Subsystem: Nucleotide sugar metabolism

1. Glucosyltransferase IV, reversible, EC 2.4.1.-
   phosphate + Sucrose ⇌ D-Fructose + D-Glucose 1-phosphate  (cytosol)
   Genes: CN61_RS12415
2. dTDP-4-dehydrorhamnose reductase, reversible, EC 1.1.1.133
   dTDP-4-dehydro-6-deoxy-L-mannose(2-) + H+ + NADPH ⇌ dTDP-L-rhamnose + NADP+  (cytosol)
   Genes: CN61_RS04960
Subsystem: Lipopolysaccharide biosynthesis

1. glutamyl-tRNA reductase, EC 1.2.1.70
   L-Glutamyl-tRNA(Glu) + H+ + NADPH → L-Glutamate 1-semialdehyde + NADP+ + tRNA (Glu)  (cytosol)
2. Glutamyl-tRNA synthetase, EC 6.1.1.17
   ATP + L-glutamate + tRNA (Glu) → AMP + L-Glutamyl-tRNA(Glu) + Diphosphate  (cytosol)
   Genes: CN61_RS13120
Subsystem: tRNA Charging

1. Carboxylic Acid Dissociation, EC 4.2.1.1
   CO2 + H2O ⇌ H+ + Bicarbonate  (cytosol)
   Genes: CN61_RS03425
Subsystem: Miscellaneous

1. isochorismatase, EC 3.3.2.1
   H2O + Isochorismate → 2,3-Dihydro-2,3-dihydroxybenzoate + Pyruvate  (cytosol)
   Genes: CN61_RS11530
Subsystem: Biosynthesis of siderophore group nonribosomal peptides

1. Phosphoglycolate Phosphatase, EC 3.1.3.18
   2-phosphonatoglycolate(3-) + H2O → glycolate + phosphate  (cytosol)
   Genes: CN61_RS03825
Subsystem: Glyoxylate and dicarboxylate metabolism

1. Inorganic Diphosphatase, EC 3.6.1.1
   H2O + Diphosphate → H+ + 2 phosphate  (cytosol)
   Genes: CN61_RS10205
Subsystem: Oxidative phosphorylation

1. RE1944, EC 2.3.1.65
   ATP + Lipoate ⇌ lipoyl-AMP(1-) + Diphosphate  (cytosol)
   Genes: CN61_RS08750
Subsystem: Lipoate metabolism

1. Superoxide Dismutase, EC 1.15.1.1
   2 H+ + 2 superoxide → Hydrogen peroxide + O2  (cytosol)
   Genes: CN61_RS07155
2. hydrogen peroxide reductase (thioredoxin), EC 1.11.1.7
   Hydrogen peroxide + Reduced thioredoxin → 2 H2O + Oxidized thioredoxin  (cytosol)
   Genes: CN61_RS11845
Subsystem: ROS detoxification

1. Peptide-methionine thioredoxin-disulfide S-oxidoreductase
   H2O + Peptide-L-methionine + Oxidized thioredoxin ⇌ Peptide-L-methionine (R)-S-oxide + Reduced thioredoxin  (cytosol)
   Genes: CN61_RS09375 or CN61_RS06680
Subsystem: Others

1. Thioredoxin reductase (EC 1.8.1.9)
   H+ + NADPH + Oxidized thioredoxin ⇌ NADP+ + Reduced thioredoxin  (cytosol)
   Genes: CN61_RS10360 or CN61_RS09820
Subsystem: Sulfur metabolism

1. D-Xylulose-5-phosphate:formaldehyde glycolaldehydetransferase
   formaldehyde + D-xylulose 5-phosphate(2-) ⇌ glycerone + Glyceraldehyde 3-phosphate  (cytosol)
Subsystem: Methane metabolism

1. ATP:(R)-Glycerate 3-Phosphotransferase Ec:2.7.1.31
   ATP + D-glycerate → 3-Phospho-D-glycerate + ADP + H+  (cytosol)
   Genes: CN61_RS06240 or CN61_RS11475
Subsystem: Unassigned